Cardiolipin Biosynthesis CL(i-15:0/18:0/i-24:0/a-25:0) (SMP0320843)

Organism: Mus musculus
Category: Metabolite Pathway / Metabolic

Description:
Cardiolipin (CL) is an important component of the inner mitochondrial membrane where it constitutes about 20% of the total lipid composition. It is essential for the optimal function of numerous enzymes that are involved in mitochondrial energy metabolism (Wikipedia). Cardiolipin biosynthesis occurs mainly in the mitochondria, but there also exists an alternative synthesis route for CDP-diacylglycerol that takes place in the endoplasmic reticulum. This second route may supplement this pathway. All membrane-localized enzymes are coloured dark green in the image. First, dihydroxyacetone phosphate (or glycerone phosphate) from glycolysis is used by the cytosolic enzyme glycerol-3-phosphate dehydrogenase [NAD(+)] to synthesize sn-glycerol 3-phosphate. Second, the mitochondrial outer membrane enzyme glycerol-3-phosphate acyltransferase esterifies an acyl-group to the sn-1 position of sn-glycerol 3-phosphate to form 1-acyl-sn-glycerol 3-phosphate (lysophosphatidic acid or LPA). Third, the enzyme 1-acyl-sn-glycerol-3-phosphate acyltransferase converts LPA into phosphatidic acid (PA or 1,2-diacyl-sn-glycerol 3-phosphate) by esterifying an acyl-group to the sn-2 position of the glycerol backbone. PA is then transferred to the inner mitochondrial membrane to continue cardiolipin synthesis. Fourth, magnesium-dependent phosphatidate cytidylyltransferase catalyzes the conversion of PA into CDP-diacylglycerol. Fifth, CDP-diacylglycerol--glycerol-3-phosphate 3-phosphatidyltransferase synthesizes phosphatidylglycerophosphate (PGP). Sixth, phosphatidylglycerophosphatase and protein-tyrosine phosphatase dephosphorylates PGP to form phosphatidylglycerol (PG). Last, cardiolipin synthase catalyzes the synthesis of cardiolipin by transferring a phosphatidyl group from a second CDP-diacylglycerol to PG. It requires a divalent metal cation cofactor.

Reactions among these elements:
1. Dihydroxyacetone phosphate + NADH => Glycerol 3-phosphate + NAD; enzyme: Glycerol-3-phosphate dehydrogenase [NAD(+)], cytoplasmic (Gpd1)
2. Isopentadecanoyl-CoA + Glycerol 3-phosphate => Coenzyme A + LysoPA(i-15:0/0:0); enzyme: Glycerol-3-phosphate acyltransferase

Proteins:
Glycerol-3-phosphate dehydrogenase [NAD(+)], cytoplasmic (Gpd1, P13707); Glycerol-3-phosphate dehydrogenase [NAD(+)], cytoplasmic (Gpd1, Q5DTS5); 1-Acyl-sn-glycerol-3-phosphate acyltransferase epsilon (Agpat5, Q9D1E8); 1-acyl-sn-glycerol-3-phosphate acyltransferase epsilon (Agpat5, Q8CGN6); Phosphatidate cytidylyltransferase 2 (Cds2, Q99L43); Phosphatidate cytidylyltransferase 2 (Cds2, Q6NSU1); CDP-diacylglycerol--glycerol-3-phosphate 3-phosphatidyltransferase, mitochondrial (Pgs1, Q8BHF7); CDP-diacylglycerol--glycerol-3-phosphate 3-phosphatidyltransferase, mitochondrial (Pgs1, Q8R4R7); Phosphatidylglycerophosphatase and protein-tyrosine phosphatase 1 (Ptpmt1, Q66GT5); Phosphatidylglycerophosphatase and protein-tyrosine phosphatase 1 (Ptpmt1, Q9D622); Glycerol-3-phosphate acyltransferase; Cardiolipin synthase

Genes in the diagram:
Gpam, Crls1

Metabolites:
CDP-DG(i-24:0/a-25:0); Coenzyme A; Cytidine monophosphate; Cytidine triphosphate; Dihydroxyacetone phosphate; Glycerol 3-phosphate; Hydrogen Ion; Isopentadecanoyl-CoA; LysoPA(i-15:0/0:0); NAD; NADH; PA(i-15:0/18:0); PG(16:0/16:0); Phosphate; Pyrophosphate; Stearoyl-CoA; Water

References:
PMID 3027100, PMID 3755721, PMID 3015943, PMID 1721057, PMID 16682971, PMID 16141072